A KEGG organism pathway
Organism: Brucella melitensis NI (Prokaryotes > Bacteria > Alphaproteobacteria > Brucella)
Derived from the reference map by orthology, which does not show that the pathway is active here.

## Reactions
- L-Asparagine => L-Aspartate. L-Asparagine + H2O <=> L-Aspartate + Ammonia (R00485, EC 3.5.1.1). Catalysed by L-asparaginase: BMNI_I1863, BMNI_I1865.
- Glycine <=> L-Serine. 5,10-Methylenetetrahydrofolate + Glycine + H2O <=> Tetrahydrofolate + L-Serine (R00945, EC 2.1.2.1). Catalysed by glycine hydroxymethyltransferase: BMNI_I0760.

The pathway described above: Cyanoamino acid metabolism - Brucella melitensis NI
KEGG pathway bmw00460
Class: Metabolism > Metabolism of other amino acids
